Nucleotide metabolism in an organism or community that the file does not name
Subsystem of workspaceTestingODEs20thAug (franciscozorrilla/Chalmers-iGEM2018), a genome-scale metabolic model of an organism or community that the file does not name. It holds 108 reactions.

- dUDP + H2O ⇌ dUMP + Pi in the cytosol. HMR_3965 (EC 3.6.1.23), no gene assigned.
- ADP + dUDP ⇌ ATP + dUMP in the cytosol. HMR_3968 (EC 2.7.4.9), no gene assigned.
- dCMP + H2O ⇌ dUMP + NH3 in the cytosol. HMR_4507 (EC 3.5.4.12), no gene assigned.
- ATP + deoxyuridine ⇌ ADP + dUMP in the cytosol. HMR_4641 (EC 2.7.1.21), no gene assigned.
- ATP + H2O ⇌ AMP + PPi in the mitochondria. Nucleoside-Triphosphate Diphosphatase (EC 3.6.1.19), no gene assigned.
- CDP + GDP ⇌ CMP + GTP in the cytosol. HMR_3967 (EC 2.7.4.14), no gene assigned.
- ADP + H2O ⇌ AMP + Pi in the extracellular. HMR_3999 (EC 3.6.1.5), no gene assigned.
- ADP + CDP ⇌ ATP + CMP in the cytosol. HMR_4024 (EC 2.7.4.14, 2.7.4.25), no gene assigned.
- ADP + CDP ⇌ ATP + CMP in the mitochondria. HMR_4026 (EC 2.7.4.14), no gene assigned.
- ATP + thymidine ⇌ ADP + dTMP in the cytosol. HMR_4054 (EC 2.7.1.21), no gene assigned.
- DNA + H2O ⇌ 0.3 dAMP + 0.2 dCMP + 0.2 dGMP + 0.3 dTMP in the cytosol. HMR_7163 (EC 3.1.11.2), no gene assigned.
- ATP + deoxyadenosine ⇌ ADP + dAMP in the cytosol. HMR_4633 (EC 2.7.1.76), no gene assigned.
- 2 dADP ⇌ dAMP + dATP in the cytosol. HMR_7802 (EC 2.7.4.3), no gene assigned.
- 0.3 dATP + 0.2 dCTP + 0.2 dGTP + 0.3 dTTP ⇌ DNA + PPi in the cytosol. HMR_7160 (EC 2.7.7.7), no gene assigned.
- dADP + UDP ⇌ dATP + UMP in the cytosol. HMR_7869 (EC 2.7.4.14), no gene assigned.
- dADP + dCDP ⇌ dATP + dCMP in the cytosol. HMR_8454 (EC 2.7.4.14), no gene assigned.
- CDP + dADP ⇌ CMP + dATP in the cytosol. HMR_8469 (EC 2.7.4.14), no gene assigned.
- dCDP + H2O ⇌ dCMP + Pi in the cytosol. HMR_4516 (EC 3.6.1.12), no gene assigned.
- dCDP + dGDP ⇌ dCMP + dGTP in the cytosol. HMR_8450 (EC 2.7.4.14), no gene assigned.
- 2 dCDP ⇌ dCMP + dCTP in the cytosol. HMR_8452 (EC 2.7.4.14), no gene assigned.
- dCDP + UDP ⇌ dCMP + UTP in the cytosol. HMR_8456 (EC 2.7.4.14), no gene assigned.
- dCDP + GDP ⇌ dCMP + GTP in the cytosol. HMR_8461 (EC 2.7.4.3), no gene assigned.
- CDP + dCDP ⇌ CTP + dCMP in the cytosol. HMR_8463 (EC 2.7.4.14), no gene assigned.
- 0.18 ATP + 0.3 CTP + 0.34 GTP + 0.18 UTP ⇌ PPi + RNA in the cytosol. HMR_7161 (EC 2.7.7.6, 2.7.7.19, 2.7.7.52), no gene assigned.
- 0.18 ADP + 0.3 CDP + 0.34 GDP + 0.18 UDP ⇌ Pi + RNA in the cytosol. HMR_7162 (EC 2.7.7.8), no gene assigned.
- H2O + RNA ⇌ 0.18 AMP + 0.3 CMP + 0.34 GMP + 0.18 UMP in the cytosol. HMR_7164 (EC 3.1.11.2), no gene assigned.
- CDP + UDP ⇌ CTP + UMP in the cytosol. HMR_7863 (EC 2.7.4.14), no gene assigned.
- 2 CDP ⇌ CMP + CTP in the cytosol. HMR_8465 (EC 2.7.4.14), no gene assigned.
- 2 UDP ⇌ UMP + UTP in the cytosol. HMR_7865 (EC 2.7.4.14), no gene assigned.
- GDP + UDP ⇌ GTP + UMP in the cytosol. HMR_7867 (EC 2.7.4.14), no gene assigned.
- dCDP + UDP ⇌ dCTP + UMP in the cytosol. HMR_7871 (EC 2.7.4.14), no gene assigned.
- CDP + dCDP ⇌ CMP + dCTP in the cytosol. HMR_8471 (EC 2.7.4.14), no gene assigned.
- dGDP + UDP ⇌ dGTP + UMP in the cytosol. HMR_7873 (EC 2.7.4.14), no gene assigned.
- CDP + dGDP ⇌ CMP + dGTP in the cytosol. HMR_8448 (EC 2.7.4.14), no gene assigned.
- CDP + UDP ⇌ CMP + UTP in the cytosol. HMR_8467 (EC 2.7.4.14), no gene assigned.
- H2O + UTP ⇌ Pi + UDP in the extracellular. HMR_4061 (EC 3.6.1.39, 3.6.1.5), no gene assigned.
- adenosine + ATP ⇌ ADP + AMP in the mitochondria. HMR_4083, no gene assigned.
- GTP + H2O ⇌ GDP + Pi in the extracellular. HMR_4136 (EC 3.6.5.1, 3.6.5.2, 3.6.5.3, 3.6.5.4, 3.6.5.5, 3.6.5.6), no gene assigned.
- ATP + cytidine ⇌ ADP + CMP in the cytosol. HMR_4180 (EC 2.7.1.48), no gene assigned.
- ATP + sulfate ⇌ adenylyl sulfate + PPi in the cytosol. HMR_4185 (EC 2.7.7.4), no gene assigned.
- adenylyl sulfate + ATP ⇌ ADP + PAPS in the cytosol. HMR_4186 (EC 2.7.1.25), no gene assigned.
- H2O + IDP ⇌ IMP + Pi in the extracellular. HMR_4342 (EC 3.6.1.5, 3.6.1.6), no gene assigned.
- ATP + thymidine ⇌ ADP + dTMP in the mitochondria. HMR_4483 (EC 2.7.1.21), no gene assigned.
- ATP + deoxyguanosine ⇌ ADP + dGMP in the mitochondria. HMR_4601 (EC 2.7.1.113), no gene assigned.
- 2-deoxy-D-ribose-1-phosphate + uracil ⇌ deoxyuridine + Pi in the cytosol. HMR_4680 (EC 2.4.2.3), no gene assigned.
- 10-formyl-THF + GAR ⇌ N-formyl-GAR + THF in the cytosol. HMR_4806 (EC 2.1.2.2), no gene assigned.
- AMP + H2O ⇌ adenosine + Pi in the lysosome. HMR_7713 (EC 3.1.3.5), no gene assigned.
- H2O + UMP ⇌ Pi + uridine in the lysosome. HMR_7716 (EC 3.1.3.5), no gene assigned.
- CMP + H2O ⇌ cytidine + Pi in the lysosome. HMR_7721 (EC 3.1.3.5), no gene assigned.
- dTMP + H2O ⇌ Pi + thymidine in the lysosome. HMR_7725 (EC 3.1.3.-), no gene assigned.
- GMP + H2O ⇌ guanosine + Pi in the lysosome. HMR_7728 (EC 3.1.3.5), no gene assigned.
- ADP + GDP ⇌ AMP + GTP in the cytosol. HMR_7800 (EC 2.7.4.3), no gene assigned.
- ADP + GDP ⇌ AMP + GTP in the mitochondria. HMR_7801 (EC 2.7.4.10), no gene assigned.
- 2 UDP ⇌ UMP + UTP in the nucleus. HMR_7866 (EC 2.7.4.14), no gene assigned.
- CDP + UDP ⇌ CTP + UMP in the nucleus. HMR_7864 (EC 2.7.4.14), no gene assigned.
- ADP + CTP ⇌ ATP + CDP in the nucleus. HMR_7885 (EC 2.7.4.6), no gene assigned.
- CDP + dGDP ⇌ CMP + dGTP in the nucleus. HMR_8449 (EC 2.7.4.14), no gene assigned.
- dGDP + UDP ⇌ dGTP + UMP in the nucleus. HMR_7874 (EC 2.7.4.14), no gene assigned.
- ADP + dGTP ⇌ ATP + dGDP in the nucleus. HMR_7888 (EC 2.7.4.6), no gene assigned.
- dCDP + dGDP ⇌ dCMP + dGTP in the nucleus. HMR_8451 (EC 2.7.4.14), no gene assigned.
- 2 dCDP ⇌ dCMP + dCTP in the nucleus. HMR_8453 (EC 2.7.4.14), no gene assigned.
- dADP + dCDP ⇌ dATP + dCMP in the nucleus. HMR_8455 (EC 2.7.4.14), no gene assigned.
- dADP + UDP ⇌ dATP + UMP in the nucleus. HMR_7870 (EC 2.7.4.14), no gene assigned.
- ADP + dATP ⇌ ATP + dADP in the nucleus. HMR_7892 (EC 2.7.4.6), no gene assigned.
- CDP + dADP ⇌ CMP + dATP in the nucleus. HMR_8470 (EC 2.7.4.14), no gene assigned.
- GDP + UDP ⇌ GTP + UMP in the nucleus. HMR_7868 (EC 2.7.4.14), no gene assigned.
- dCDP + UDP ⇌ dCTP + UMP in the nucleus. HMR_7872 (EC 2.7.4.14), no gene assigned.
- ADP + dCTP ⇌ ATP + dCDP in the nucleus. HMR_7891 (EC 2.7.4.6), no gene assigned.
- dCDP + UDP ⇌ dCMP + UTP in the nucleus. HMR_8457 (EC 2.7.4.14), no gene assigned.
- ADP + dCDP ⇌ ATP + dCMP in the nucleus. HMR_8459 (EC 2.7.4.14), no gene assigned.
- CDP + dCDP ⇌ CTP + dCMP in the nucleus. HMR_8460 (EC 2.7.4.14), no gene assigned.
- 2 CDP ⇌ CMP + CTP in the nucleus. HMR_8466 (EC 2.7.4.14), no gene assigned.
- dCDP + GDP ⇌ dCMP + GTP in the nucleus. HMR_8462 (EC 2.7.4.14), no gene assigned.
- ADP + dCMP ⇌ ATP + deoxycytidine in the nucleus. HMR_8478 (EC 2.7.1.74), no gene assigned.
- dCMP + UDP ⇌ deoxycytidine + UTP in the nucleus. HMR_8479 (EC 2.7.1.74), no gene assigned.
- ADP + UTP ⇌ ATP + UDP in the nucleus. HMR_7884 (EC 2.7.4.6), no gene assigned.
- CDP + UDP ⇌ CMP + UTP in the nucleus. HMR_8468 (EC 2.7.4.14), no gene assigned.
- CDP + dCDP ⇌ CMP + dCTP in the nucleus. HMR_8472 (EC 2.7.4.14), no gene assigned.
- ADP + UDP ⇌ ATP + UMP in the nucleus. HMR_7876 (EC 2.7.4.14), no gene assigned.
- ADP + CDP ⇌ ATP + CMP in the nucleus. HMR_8458 (EC 2.7.4.14), no gene assigned.
- CDP + GDP ⇌ CMP + GTP in the nucleus. HMR_8464 (EC 2.7.4.14), no gene assigned.
- ADP + dITP ⇌ ATP + dIDP in the cytosol. HMR_7878 (EC 2.7.4.6), no gene assigned.
- dITP + H+ + H2O ⇌ dIMP + PPi in the cytosol. HMR_7879 (EC 3.6.1.19), no gene assigned.
- dIMP + H2O ⇌ deoxyinosine + H+ + Pi in the cytosol. HMR_7880 (EC 3.1.3.-), no gene assigned.
- ADP + dITP ⇌ ATP + dIDP in the nucleus. HMR_7881 (EC 2.7.4.6), no gene assigned.
- ADP + GTP ⇌ ATP + GDP in the nucleus. HMR_7882 (EC 2.7.4.6), no gene assigned.
- ADP + dTTP ⇌ ATP + dTDP in the mitochondria. HMR_7886 (EC 2.7.4.6), no gene assigned.
- ADP + dTTP ⇌ ATP + dTDP in the nucleus. HMR_7887 (EC 2.7.4.6), no gene assigned.
- ADP + dUTP ⇌ ATP + dUDP in the nucleus. HMR_7889 (EC 2.7.4.6), no gene assigned.
- ADP + dCTP ⇌ ATP + dCDP in the mitochondria. HMR_7890 (EC 2.7.4.6), no gene assigned.
- ADP + ITP ⇌ ATP + IDP in the nucleus. HMR_7893 (EC 2.7.4.6), no gene assigned.
- cGMP + H2O ⇌ GMP in the nucleus. HMR_8083 (EC 3.1.4.35), no gene assigned.
- cGMP + H2O ⇌ GMP in the Golgi apparatus. HMR_8085 (EC 3.1.4.17), no gene assigned.
- cAMP + H2O ⇌ AMP in the Golgi apparatus. HMR_8087 (EC 3.1.4.17), no gene assigned.
- ADP-glucose + H2O ⇌ AMP + glucose-1-phosphate in the cytosol. HMR_8443 (EC 3.6.1.13), no gene assigned.
- ADP-mannose + H2O ⇌ AMP + mannose-1-phosphate in the cytosol. HMR_8444 (EC 3.6.1.13), no gene assigned.
- deoxyadenosine + H2O ⇌ deoxyinosine + NH3 in the extracellular. HMR_8473 (EC 3.5.4.4), no gene assigned.
- ATP + 2 H2O ⇌ AMP + 2 Pi in the extracellular. HMR_8474 (EC 3.6.1.5, 3.6.1.6, 3.6.1.42), no gene assigned.
- H+ + NADPH + oxidized thioredoxin ⇌ NADP+ + thioredoxin in the mitochondria. HMR_8482 (EC 1.8.1.9), no gene assigned.
- dUTP + H2O ⇌ dUMP + PPi in the nucleus. HMR_8483 (EC 3.6.1.23), no gene assigned.
- H2O + UDP ⇌ Pi + UMP in the Golgi apparatus. HMR_8485 (EC 3.6.1.6), no gene assigned.
- adenosine + Pi ⇌ adenine + ribose-1-phosphate in the cytosol. HMR_8486 (EC 2.4.2.1), no gene assigned.
- H2O + UMP ⇌ Pi + uridine in the extracellular. HMR_8487 (EC 3.1.3.5), no gene assigned.
- H2O + XTP ⇌ PPi + xanthosine-5-phosphate in the cytosol. HMR_8488 (EC 3.6.1.19), no gene assigned.
- H2O + ITP ⇌ IMP + PPi in the cytosol. HMR_8489 (EC 3.6.1.19), no gene assigned.
- ATP + dUMP ⇌ ADP + dUDP in the mitochondria. HMR_4640 (EC 2.7.4.4, 2.7.4.9), no gene assigned.
- ATP + deoxyuridine ⇌ ADP + dUMP in the mitochondria. HMR_6625 (EC 2.7.1.21), no gene assigned.
- dUMP + H2O ⇌ deoxyuridine + Pi in the mitochondria. HMR_6626 (EC 3.1.3.-), no gene assigned.